Organism: Caenorhabditis elegans

Reactions catalysed
DG(18:0/18:1(11Z)/0:0) + α-Linolenoyl-CoA => TG(18:0/18:1(11Z)/18:3(9Z,12Z,15Z)) + Coenzyme A
DG(18:0/18:1(11Z)/0:0) + Eicosanoyl-CoA => TG(18:0/18:1(11Z)/20:0) + Coenzyme A
DG(18:0/18:1(11Z)/0:0) + Meadoyl-CoA => TG(18:0/18:1(11Z)/20:3(5Z,8Z,11Z)) + Coenzyme A
DG(18:0/18:1(11Z)/0:0) + Dihomo-γ-Linolenoyl-CoA => TG(18:0/18:1(11Z)/20:3(8Z,11Z,14Z)) + Coenzyme A
DG(18:0/18:1(11Z)/0:0) + Arachidonyl-CoA => TG(18:0/18:1(11Z)/20:4(5Z,8Z,11Z,14Z)) + Coenzyme A
DG(18:0/18:1(11Z)/0:0) + Eicosatetraenoyl-CoA => TG(18:0/18:1(11Z)/20:4(8Z,11Z,14Z,17Z)) + Coenzyme A
DG(18:0/18:1(11Z)/0:0) + Eicosapentaenoyl-CoA => TG(18:0/18:1(11Z)/20:5(5Z,8Z,11Z,14Z,17Z)) + Coenzyme A
DG(18:0/18:2(9Z,12Z)/0:0) + Linoleoyl-CoA => TG(18:0/18:2(9Z,12Z)/18:2(9Z,12Z))[iso3] + Coenzyme A
DG(18:0/18:2(9Z,12Z)/0:0) + γ-Linolenoyl-CoA => TG(18:0/18:2(9Z,12Z)/18:3(6Z,9Z,12Z)) + Coenzyme A
DG(18:0/18:2(9Z,12Z)/0:0) + α-Linolenoyl-CoA => TG(18:0/18:2(9Z,12Z)/18:3(9Z,12Z,15Z)) + Coenzyme A
DG(18:0/18:2(9Z,12Z)/0:0) + Eicosanoyl-CoA => TG(18:0/18:2(9Z,12Z)/20:0)[iso6] + Coenzyme A
DG(18:0/18:2(9Z,12Z)/0:0) + Meadoyl-CoA => TG(18:0/18:2(9Z,12Z)/20:3(5Z,8Z,11Z)) + Coenzyme A
DG(18:0/18:2(9Z,12Z)/0:0) + Dihomo-γ-Linolenoyl-CoA => TG(18:0/18:2(9Z,12Z)/20:3(8Z,11Z,14Z)) + Coenzyme A
DG(18:0/18:2(9Z,12Z)/0:0) + Arachidonyl-CoA => TG(18:0/18:2(9Z,12Z)/20:4(5Z,8Z,11Z,14Z))[iso6] + Coenzyme A
DG(18:0/18:2(9Z,12Z)/0:0) + Eicosatetraenoyl-CoA => TG(18:0/18:2(9Z,12Z)/20:4(8Z,11Z,14Z,17Z)) + Coenzyme A
DG(18:0/18:2(9Z,12Z)/0:0) + Eicosapentaenoyl-CoA => TG(18:0/18:2(9Z,12Z)/20:5(5Z,8Z,11Z,14Z,17Z)) + Coenzyme A
DG(18:0/18:3(6Z,9Z,12Z)/0:0) + γ-Linolenoyl-CoA => TG(18:0/18:3(6Z,9Z,12Z)/18:3(6Z,9Z,12Z)) + Coenzyme A
DG(18:0/18:3(6Z,9Z,12Z)/0:0) + α-Linolenoyl-CoA => TG(18:0/18:3(6Z,9Z,12Z)/18:3(9Z,12Z,15Z)) + Coenzyme A
DG(18:0/18:3(6Z,9Z,12Z)/0:0) + Eicosanoyl-CoA => TG(18:0/18:3(6Z,9Z,12Z)/20:0) + Coenzyme A
DG(18:0/18:3(6Z,9Z,12Z)/0:0) + Meadoyl-CoA => TG(18:0/18:3(6Z,9Z,12Z)/20:3(5Z,8Z,11Z)) + Coenzyme A
DG(18:0/18:3(6Z,9Z,12Z)/0:0) + Dihomo-γ-Linolenoyl-CoA => TG(18:0/18:3(6Z,9Z,12Z)/20:3(8Z,11Z,14Z)) + Coenzyme A
DG(18:0/18:3(6Z,9Z,12Z)/0:0) + Arachidonyl-CoA => TG(18:0/18:3(6Z,9Z,12Z)/20:4(5Z,8Z,11Z,14Z)) + Coenzyme A
DG(18:0/18:3(6Z,9Z,12Z)/0:0) + Eicosatetraenoyl-CoA => TG(18:0/18:3(6Z,9Z,12Z)/20:4(8Z,11Z,14Z,17Z)) + Coenzyme A
DG(18:0/18:3(6Z,9Z,12Z)/0:0) + Eicosapentaenoyl-CoA => TG(18:0/18:3(6Z,9Z,12Z)/20:5(5Z,8Z,11Z,14Z,17Z)) + Coenzyme A
DG(18:0/18:3(9Z,12Z,15Z)/0:0) + α-Linolenoyl-CoA => TG(18:0/18:3(9Z,12Z,15Z)/18:3(9Z,12Z,15Z)) + Coenzyme A
DG(18:0/18:3(9Z,12Z,15Z)/0:0) + Eicosanoyl-CoA => TG(18:0/18:3(9Z,12Z,15Z)/20:0) + Coenzyme A
DG(18:0/18:3(9Z,12Z,15Z)/0:0) + Meadoyl-CoA => TG(18:0/18:3(9Z,12Z,15Z)/20:3(5Z,8Z,11Z)) + Coenzyme A
DG(18:0/18:3(9Z,12Z,15Z)/0:0) + Dihomo-γ-Linolenoyl-CoA => TG(18:0/18:3(9Z,12Z,15Z)/20:3(8Z,11Z,14Z)) + Coenzyme A
DG(18:0/18:3(9Z,12Z,15Z)/0:0) + Arachidonyl-CoA => TG(18:0/18:3(9Z,12Z,15Z)/20:4(5Z,8Z,11Z,14Z)) + Coenzyme A
DG(18:0/18:3(9Z,12Z,15Z)/0:0) + Eicosatetraenoyl-CoA => TG(18:0/18:3(9Z,12Z,15Z)/20:4(8Z,11Z,14Z,17Z)) + Coenzyme A
DG(18:0/18:3(9Z,12Z,15Z)/0:0) + Eicosapentaenoyl-CoA => TG(18:0/18:3(9Z,12Z,15Z)/20:5(5Z,8Z,11Z,14Z,17Z)) + Coenzyme A
DG(18:0/20:0/0:0) + Eicosanoyl-CoA => TG(18:0/20:0/20:0)[iso3] + Coenzyme A
DG(18:0/20:0/0:0) + Meadoyl-CoA => TG(18:0/20:0/20:3(5Z,8Z,11Z)) + Coenzyme A
DG(18:0/20:0/0:0) + Dihomo-γ-Linolenoyl-CoA => TG(18:0/20:0/20:3(8Z,11Z,14Z)) + Coenzyme A
DG(18:0/20:0/0:0) + Arachidonyl-CoA => TG(18:0/20:0/20:4(5Z,8Z,11Z,14Z))[iso6] + Coenzyme A
DG(18:0/20:0/0:0) + Eicosatetraenoyl-CoA => TG(18:0/20:0/20:4(8Z,11Z,14Z,17Z)) + Coenzyme A
DG(18:0/20:0/0:0) + Eicosapentaenoyl-CoA => TG(18:0/20:0/20:5(5Z,8Z,11Z,14Z,17Z)) + Coenzyme A
DG(18:0/20:3(5Z,8Z,11Z)/0:0) + Meadoyl-CoA => TG(18:0/20:3(5Z,8Z,11Z)/20:3(5Z,8Z,11Z)) + Coenzyme A
DG(18:0/20:3(5Z,8Z,11Z)/0:0) + Dihomo-γ-Linolenoyl-CoA => TG(18:0/20:3(5Z,8Z,11Z)/20:3(8Z,11Z,14Z)) + Coenzyme A
DG(18:0/20:3(5Z,8Z,11Z)/0:0) + Arachidonyl-CoA => TG(18:0/20:3(5Z,8Z,11Z)/20:4(5Z,8Z,11Z,14Z)) + Coenzyme A
DG(18:0/20:3(5Z,8Z,11Z)/0:0) + Eicosatetraenoyl-CoA => TG(18:0/20:3(5Z,8Z,11Z)/20:4(8Z,11Z,14Z,17Z)) + Coenzyme A
DG(18:0/20:3(5Z,8Z,11Z)/0:0) + Eicosapentaenoyl-CoA => TG(18:0/20:3(5Z,8Z,11Z)/20:5(5Z,8Z,11Z,14Z,17Z)) + Coenzyme A
DG(18:0/20:3(8Z,11Z,14Z)/0:0) + Dihomo-γ-Linolenoyl-CoA => TG(18:0/20:3(8Z,11Z,14Z)/20:3(8Z,11Z,14Z)) + Coenzyme A
DG(18:0/20:3(8Z,11Z,14Z)/0:0) + Arachidonyl-CoA => TG(18:0/20:3(8Z,11Z,14Z)/20:4(5Z,8Z,11Z,14Z)) + Coenzyme A
DG(18:0/20:3(8Z,11Z,14Z)/0:0) + Eicosatetraenoyl-CoA => TG(18:0/20:3(8Z,11Z,14Z)/20:4(8Z,11Z,14Z,17Z)) + Coenzyme A
DG(18:0/20:3(8Z,11Z,14Z)/0:0) + Eicosapentaenoyl-CoA => TG(18:0/20:3(8Z,11Z,14Z)/20:5(5Z,8Z,11Z,14Z,17Z)) + Coenzyme A
DG(18:0/20:4(5Z,8Z,11Z,14Z)/0:0) + Arachidonyl-CoA => TG(18:0/20:4(5Z,8Z,11Z,14Z)/20:4(5Z,8Z,11Z,14Z))[iso3] + Coenzyme A
DG(18:0/20:4(5Z,8Z,11Z,14Z)/0:0) + Eicosatetraenoyl-CoA => TG(18:0/20:4(5Z,8Z,11Z,14Z)/20:4(8Z,11Z,14Z,17Z)) + Coenzyme A
DG(18:0/20:4(5Z,8Z,11Z,14Z)/0:0) + Eicosapentaenoyl-CoA => TG(18:0/20:4(5Z,8Z,11Z,14Z)/20:5(5Z,8Z,11Z,14Z,17Z)) + Coenzyme A
DG(18:0/20:4(8Z,11Z,14Z,17Z)/0:0) + Eicosatetraenoyl-CoA => TG(18:0/20:4(8Z,11Z,14Z,17Z)/20:4(8Z,11Z,14Z,17Z)) + Coenzyme A
DG(18:0/20:4(8Z,11Z,14Z,17Z)/0:0) + Eicosapentaenoyl-CoA => TG(18:0/20:4(8Z,11Z,14Z,17Z)/20:5(5Z,8Z,11Z,14Z,17Z)) + Coenzyme A
DG(18:0/20:5(5Z,8Z,11Z,14Z,17Z)/0:0) + Eicosapentaenoyl-CoA => TG(18:0/20:5(5Z,8Z,11Z,14Z,17Z)/20:5(5Z,8Z,11Z,14Z,17Z)) + Coenzyme A
DG(18:1(9Z)/18:1(9Z)/0:0) + Oleoyl-CoA => TG(18:1(9Z)/18:1(9Z)/18:1(9Z))[iso] + Coenzyme A
DG(18:1(9Z)/18:1(9Z)/0:0) + cis-Vaccenoyl-CoA => TG(18:1(9Z)/18:1(9Z)/18:1(11Z)) + Coenzyme A
DG(18:1(9Z)/18:1(9Z)/0:0) + Linoleoyl-CoA => TG(18:1(9Z)/18:1(9Z)/18:2(9Z,12Z))[iso3] + Coenzyme A
DG(18:1(9Z)/18:1(9Z)/0:0) + γ-Linolenoyl-CoA => TG(18:1(9Z)/18:1(9Z)/18:3(6Z,9Z,12Z))[iso6] + Coenzyme A
DG(18:1(9Z)/18:1(9Z)/0:0) + α-Linolenoyl-CoA => TG(18:1(9Z)/18:1(9Z)/18:3(9Z,12Z,15Z))[iso3] + Coenzyme A
DG(18:1(9Z)/18:1(9Z)/0:0) + Eicosanoyl-CoA => TG(18:1(9Z)/18:1(9Z)/20:0)[iso3] + Coenzyme A
DG(18:1(9Z)/18:1(9Z)/0:0) + Meadoyl-CoA => TG(18:1(9Z)/18:1(9Z)/20:3(5Z,8Z,11Z))[iso3] + Coenzyme A
DG(18:1(9Z)/18:1(9Z)/0:0) + Dihomo-γ-Linolenoyl-CoA => TG(18:1(9Z)/18:1(9Z)/20:3(8Z,11Z,14Z))[iso3] + Coenzyme A
DG(18:1(9Z)/18:1(9Z)/0:0) + Arachidonyl-CoA => TG(18:1(9Z)/18:1(9Z)/20:4(5Z,8Z,11Z,14Z))[iso3] + Coenzyme A
DG(18:1(9Z)/18:1(9Z)/0:0) + Eicosatetraenoyl-CoA => TG(18:1(9Z)/18:1(9Z)/20:4(8Z,11Z,14Z,17Z)) + Coenzyme A
DG(18:1(9Z)/18:1(9Z)/0:0) + Eicosapentaenoyl-CoA => TG(18:1(9Z)/18:1(9Z)/20:5(5Z,8Z,11Z,14Z,17Z))[iso3] + Coenzyme A
DG(18:1(9Z)/18:1(11Z)/0:0) + cis-Vaccenoyl-CoA => TG(18:1(9Z)/18:1(11Z)/18:1(11Z)) + Coenzyme A
DG(18:1(9Z)/18:1(11Z)/0:0) + Linoleoyl-CoA => TG(18:1(9Z)/18:1(11Z)/18:2(9Z,12Z))[iso6] + Coenzyme A
DG(18:1(9Z)/18:1(11Z)/0:0) + γ-Linolenoyl-CoA => TG(18:1(9Z)/18:1(11Z)/18:3(6Z,9Z,12Z)) + Coenzyme A
DG(18:1(9Z)/18:1(11Z)/0:0) + α-Linolenoyl-CoA => TG(18:1(9Z)/18:1(11Z)/18:3(9Z,12Z,15Z)) + Coenzyme A
DG(18:1(9Z)/18:1(11Z)/0:0) + Eicosanoyl-CoA => TG(18:1(9Z)/18:1(11Z)/20:0) + Coenzyme A
DG(18:1(9Z)/18:1(11Z)/0:0) + Meadoyl-CoA => TG(18:1(9Z)/18:1(11Z)/20:3(5Z,8Z,11Z)) + Coenzyme A
DG(18:1(9Z)/18:1(11Z)/0:0) + Dihomo-γ-Linolenoyl-CoA => TG(18:1(9Z)/18:1(11Z)/20:3(8Z,11Z,14Z)) + Coenzyme A
DG(18:1(9Z)/18:1(11Z)/0:0) + Arachidonyl-CoA => TG(18:1(9Z)/18:1(11Z)/20:4(5Z,8Z,11Z,14Z)) + Coenzyme A
DG(18:1(9Z)/18:1(11Z)/0:0) + Eicosatetraenoyl-CoA => TG(18:1(9Z)/18:1(11Z)/20:4(8Z,11Z,14Z,17Z)) + Coenzyme A
DG(18:1(9Z)/18:1(11Z)/0:0) + Eicosapentaenoyl-CoA => TG(18:1(9Z)/18:1(11Z)/20:5(5Z,8Z,11Z,14Z,17Z)) + Coenzyme A
DG(18:1(9Z)/18:2(9Z,12Z)/0:0) + Linoleoyl-CoA => TG(18:1(9Z)/18:2(9Z,12Z)/18:2(9Z,12Z))[iso3] + Coenzyme A
DG(18:1(9Z)/18:2(9Z,12Z)/0:0) + γ-Linolenoyl-CoA => TG(18:1(9Z)/18:2(9Z,12Z)/18:3(6Z,9Z,12Z)) + Coenzyme A
DG(18:1(9Z)/18:2(9Z,12Z)/0:0) + α-Linolenoyl-CoA => TG(18:1(9Z)/18:2(9Z,12Z)/18:3(9Z,12Z,15Z)) + Coenzyme A
DG(18:1(9Z)/18:2(9Z,12Z)/0:0) + Eicosanoyl-CoA => TG(18:1(9Z)/18:2(9Z,12Z)/20:0)[iso6] + Coenzyme A
DG(18:1(9Z)/18:2(9Z,12Z)/0:0) + Meadoyl-CoA => TG(18:1(9Z)/18:2(9Z,12Z)/20:3(5Z,8Z,11Z)) + Coenzyme A
DG(18:1(9Z)/18:2(9Z,12Z)/0:0) + Dihomo-γ-Linolenoyl-CoA => TG(18:1(9Z)/18:2(9Z,12Z)/20:3(8Z,11Z,14Z)) + Coenzyme A
DG(18:1(9Z)/18:2(9Z,12Z)/0:0) + Arachidonyl-CoA => TG(18:1(9Z)/18:2(9Z,12Z)/20:4(5Z,8Z,11Z,14Z))[iso6] + Coenzyme A
DG(18:1(9Z)/18:2(9Z,12Z)/0:0) + Eicosatetraenoyl-CoA => TG(18:1(9Z)/18:2(9Z,12Z)/20:4(8Z,11Z,14Z,17Z)) + Coenzyme A
DG(18:1(9Z)/18:2(9Z,12Z)/0:0) + Eicosapentaenoyl-CoA => TG(18:1(9Z)/18:2(9Z,12Z)/20:5(5Z,8Z,11Z,14Z,17Z)) + Coenzyme A
DG(18:1(9Z)/18:3(6Z,9Z,12Z)/0:0) + γ-Linolenoyl-CoA => TG(18:1(9Z)/18:3(6Z,9Z,12Z)/18:3(6Z,9Z,12Z)) + Coenzyme A
DG(18:1(9Z)/18:3(6Z,9Z,12Z)/0:0) + α-Linolenoyl-CoA => TG(18:1(9Z)/18:3(6Z,9Z,12Z)/18:3(9Z,12Z,15Z)) + Coenzyme A
DG(18:1(9Z)/18:3(6Z,9Z,12Z)/0:0) + Eicosanoyl-CoA => TG(18:1(9Z)/18:3(6Z,9Z,12Z)/20:0) + Coenzyme A
DG(18:1(9Z)/18:3(6Z,9Z,12Z)/0:0) + Meadoyl-CoA => TG(18:1(9Z)/18:3(6Z,9Z,12Z)/20:3(5Z,8Z,11Z)) + Coenzyme A
DG(18:1(9Z)/18:3(6Z,9Z,12Z)/0:0) + Dihomo-γ-Linolenoyl-CoA => TG(18:1(9Z)/18:3(6Z,9Z,12Z)/20:3(8Z,11Z,14Z)) + Coenzyme A
DG(18:1(9Z)/18:3(6Z,9Z,12Z)/0:0) + Arachidonyl-CoA => TG(18:1(9Z)/18:3(6Z,9Z,12Z)/20:4(5Z,8Z,11Z,14Z)) + Coenzyme A
DG(18:1(9Z)/18:3(6Z,9Z,12Z)/0:0) + Eicosatetraenoyl-CoA => TG(18:1(9Z)/18:3(6Z,9Z,12Z)/20:4(8Z,11Z,14Z,17Z)) + Coenzyme A
DG(18:1(9Z)/18:3(6Z,9Z,12Z)/0:0) + Eicosapentaenoyl-CoA => TG(18:1(9Z)/18:3(6Z,9Z,12Z)/20:5(5Z,8Z,11Z,14Z,17Z)) + Coenzyme A
DG(18:1(9Z)/18:3(9Z,12Z,15Z)/0:0) + α-Linolenoyl-CoA => TG(18:1(9Z)/18:3(9Z,12Z,15Z)/18:3(9Z,12Z,15Z)) + Coenzyme A
DG(18:1(9Z)/18:3(9Z,12Z,15Z)/0:0) + Eicosanoyl-CoA => TG(18:1(9Z)/18:3(9Z,12Z,15Z)/20:0) + Coenzyme A
DG(18:1(9Z)/18:3(9Z,12Z,15Z)/0:0) + Meadoyl-CoA => TG(18:1(9Z)/18:3(9Z,12Z,15Z)/20:3(5Z,8Z,11Z)) + Coenzyme A
DG(18:1(9Z)/18:3(9Z,12Z,15Z)/0:0) + Dihomo-γ-Linolenoyl-CoA => TG(18:1(9Z)/18:3(9Z,12Z,15Z)/20:3(8Z,11Z,14Z)) + Coenzyme A
DG(18:1(9Z)/18:3(9Z,12Z,15Z)/0:0) + Arachidonyl-CoA => TG(18:1(9Z)/18:3(9Z,12Z,15Z)/20:4(5Z,8Z,11Z,14Z)) + Coenzyme A
DG(18:1(9Z)/18:3(9Z,12Z,15Z)/0:0) + Eicosatetraenoyl-CoA => TG(18:1(9Z)/18:3(9Z,12Z,15Z)/20:4(8Z,11Z,14Z,17Z)) + Coenzyme A
DG(18:1(9Z)/18:3(9Z,12Z,15Z)/0:0) + Eicosapentaenoyl-CoA => TG(18:1(9Z)/18:3(9Z,12Z,15Z)/20:5(5Z,8Z,11Z,14Z,17Z)) + Coenzyme A
DG(18:1(9Z)/20:0/0:0) + Eicosanoyl-CoA => TG(18:1(9Z)/20:0/20:0)[iso3] + Coenzyme A
DG(18:1(9Z)/20:0/0:0) + Meadoyl-CoA => TG(18:1(9Z)/20:0/20:3(5Z,8Z,11Z)) + Coenzyme A
DG(18:1(9Z)/20:0/0:0) + Dihomo-γ-Linolenoyl-CoA => TG(18:1(9Z)/20:0/20:3(8Z,11Z,14Z)) + Coenzyme A
DG(18:1(9Z)/20:0/0:0) + Arachidonyl-CoA => TG(18:1(9Z)/20:0/20:4(5Z,8Z,11Z,14Z))[iso6] + Coenzyme A
DG(18:1(9Z)/20:0/0:0) + Eicosatetraenoyl-CoA => TG(18:1(9Z)/20:0/20:4(8Z,11Z,14Z,17Z)) + Coenzyme A
DG(18:1(9Z)/20:0/0:0) + Eicosapentaenoyl-CoA => TG(18:1(9Z)/20:0/20:5(5Z,8Z,11Z,14Z,17Z)) + Coenzyme A
DG(18:1(9Z)/20:3(5Z,8Z,11Z)/0:0) + Meadoyl-CoA => TG(18:1(9Z)/20:3(5Z,8Z,11Z)/20:3(5Z,8Z,11Z)) + Coenzyme A
DG(18:1(9Z)/20:3(5Z,8Z,11Z)/0:0) + Dihomo-γ-Linolenoyl-CoA => TG(18:1(9Z)/20:3(5Z,8Z,11Z)/20:3(8Z,11Z,14Z)) + Coenzyme A
DG(18:1(9Z)/20:3(5Z,8Z,11Z)/0:0) + Arachidonyl-CoA => TG(18:1(9Z)/20:3(5Z,8Z,11Z)/20:4(5Z,8Z,11Z,14Z)) + Coenzyme A
DG(18:1(9Z)/20:3(5Z,8Z,11Z)/0:0) + Eicosatetraenoyl-CoA => TG(18:1(9Z)/20:3(5Z,8Z,11Z)/20:4(8Z,11Z,14Z,17Z)) + Coenzyme A
DG(18:1(9Z)/20:3(5Z,8Z,11Z)/0:0) + Eicosapentaenoyl-CoA => TG(18:1(9Z)/20:3(5Z,8Z,11Z)/20:5(5Z,8Z,11Z,14Z,17Z)) + Coenzyme A
DG(18:1(9Z)/20:3(8Z,11Z,14Z)/0:0) + Dihomo-γ-Linolenoyl-CoA => TG(18:1(9Z)/20:3(8Z,11Z,14Z)/20:3(8Z,11Z,14Z)) + Coenzyme A
DG(18:1(9Z)/20:3(8Z,11Z,14Z)/0:0) + Arachidonyl-CoA => TG(18:1(9Z)/20:3(8Z,11Z,14Z)/20:4(5Z,8Z,11Z,14Z)) + Coenzyme A
DG(18:1(9Z)/20:3(8Z,11Z,14Z)/0:0) + Eicosatetraenoyl-CoA => TG(18:1(9Z)/20:3(8Z,11Z,14Z)/20:4(8Z,11Z,14Z,17Z)) + Coenzyme A
DG(18:1(9Z)/20:3(8Z,11Z,14Z)/0:0) + Eicosapentaenoyl-CoA => TG(18:1(9Z)/20:3(8Z,11Z,14Z)/20:5(5Z,8Z,11Z,14Z,17Z)) + Coenzyme A
DG(18:1(9Z)/20:4(5Z,8Z,11Z,14Z)/0:0) + Arachidonyl-CoA => TG(18:1(9Z)/20:4(5Z,8Z,11Z,14Z)/20:4(5Z,8Z,11Z,14Z))[iso3] + Coenzyme A
DG(18:1(9Z)/20:4(5Z,8Z,11Z,14Z)/0:0) + Eicosatetraenoyl-CoA => TG(18:1(9Z)/20:4(5Z,8Z,11Z,14Z)/20:4(8Z,11Z,14Z,17Z)) + Coenzyme A
DG(18:1(9Z)/20:4(5Z,8Z,11Z,14Z)/0:0) + Eicosapentaenoyl-CoA => TG(18:1(9Z)/20:4(5Z,8Z,11Z,14Z)/20:5(5Z,8Z,11Z,14Z,17Z)) + Coenzyme A
DG(18:1(9Z)/20:4(8Z,11Z,14Z,17Z)/0:0) + Eicosatetraenoyl-CoA => TG(18:1(9Z)/20:4(8Z,11Z,14Z,17Z)/20:4(8Z,11Z,14Z,17Z)) + Coenzyme A
DG(18:1(9Z)/20:4(8Z,11Z,14Z,17Z)/0:0) + Eicosapentaenoyl-CoA => TG(18:1(9Z)/20:4(8Z,11Z,14Z,17Z)/20:5(5Z,8Z,11Z,14Z,17Z)) + Coenzyme A
DG(18:1(9Z)/20:5(5Z,8Z,11Z,14Z,17Z)/0:0) + Eicosapentaenoyl-CoA => TG(18:1(9Z)/20:5(5Z,8Z,11Z,14Z,17Z)/20:5(5Z,8Z,11Z,14Z,17Z)) + Coenzyme A
DG(18:1(11Z)/18:1(11Z)/0:0) + cis-Vaccenoyl-CoA => TG(18:1(11Z)/18:1(11Z)/18:1(11Z)) + Coenzyme A
DG(18:1(11Z)/18:1(11Z)/0:0) + Linoleoyl-CoA => TG(18:1(11Z)/18:1(11Z)/18:2(9Z,12Z)) + Coenzyme A
DG(18:1(11Z)/18:1(11Z)/0:0) + γ-Linolenoyl-CoA => TG(18:1(11Z)/18:1(11Z)/18:3(6Z,9Z,12Z)) + Coenzyme A
DG(18:1(11Z)/18:1(11Z)/0:0) + α-Linolenoyl-CoA => TG(18:1(11Z)/18:1(11Z)/18:3(9Z,12Z,15Z)) + Coenzyme A
DG(18:1(11Z)/18:1(11Z)/0:0) + Eicosanoyl-CoA => TG(18:1(11Z)/18:1(11Z)/20:0) + Coenzyme A
DG(18:1(11Z)/18:1(11Z)/0:0) + Meadoyl-CoA => TG(18:1(11Z)/18:1(11Z)/20:3(5Z,8Z,11Z)) + Coenzyme A
DG(18:1(11Z)/18:1(11Z)/0:0) + Dihomo-γ-Linolenoyl-CoA => TG(18:1(11Z)/18:1(11Z)/20:3(8Z,11Z,14Z)) + Coenzyme A
DG(18:1(11Z)/18:1(11Z)/0:0) + Arachidonyl-CoA => TG(18:1(11Z)/18:1(11Z)/20:4(5Z,8Z,11Z,14Z)) + Coenzyme A
DG(18:1(11Z)/18:1(11Z)/0:0) + Eicosatetraenoyl-CoA => TG(18:1(11Z)/18:1(11Z)/20:4(8Z,11Z,14Z,17Z)) + Coenzyme A
DG(18:1(11Z)/18:1(11Z)/0:0) + Eicosapentaenoyl-CoA => TG(18:1(11Z)/18:1(11Z)/20:5(5Z,8Z,11Z,14Z,17Z)) + Coenzyme A
DG(18:1(11Z)/18:2(9Z,12Z)/0:0) + Linoleoyl-CoA => TG(18:1(11Z)/18:2(9Z,12Z)/18:2(9Z,12Z)) + Coenzyme A
DG(18:1(11Z)/18:2(9Z,12Z)/0:0) + γ-Linolenoyl-CoA => TG(18:1(11Z)/18:2(9Z,12Z)/18:3(6Z,9Z,12Z)) + Coenzyme A
DG(18:1(11Z)/18:2(9Z,12Z)/0:0) + α-Linolenoyl-CoA => TG(18:1(11Z)/18:2(9Z,12Z)/18:3(9Z,12Z,15Z)) + Coenzyme A
DG(18:1(11Z)/18:2(9Z,12Z)/0:0) + Eicosanoyl-CoA => TG(18:1(11Z)/18:2(9Z,12Z)/20:0) + Coenzyme A
DG(18:1(11Z)/18:2(9Z,12Z)/0:0) + Meadoyl-CoA => TG(18:1(11Z)/18:2(9Z,12Z)/20:3(5Z,8Z,11Z)) + Coenzyme A
DG(18:1(11Z)/18:2(9Z,12Z)/0:0) + Dihomo-γ-Linolenoyl-CoA => TG(18:1(11Z)/18:2(9Z,12Z)/20:3(8Z,11Z,14Z)) + Coenzyme A
DG(18:1(11Z)/18:2(9Z,12Z)/0:0) + Arachidonyl-CoA => TG(18:1(11Z)/18:2(9Z,12Z)/20:4(5Z,8Z,11Z,14Z)) + Coenzyme A
DG(18:1(11Z)/18:2(9Z,12Z)/0:0) + Eicosatetraenoyl-CoA => TG(18:1(11Z)/18:2(9Z,12Z)/20:4(8Z,11Z,14Z,17Z)) + Coenzyme A
DG(18:1(11Z)/18:2(9Z,12Z)/0:0) + Eicosapentaenoyl-CoA => TG(18:1(11Z)/18:2(9Z,12Z)/20:5(5Z,8Z,11Z,14Z,17Z)) + Coenzyme A
DG(18:1(11Z)/18:3(6Z,9Z,12Z)/0:0) + γ-Linolenoyl-CoA => TG(18:1(11Z)/18:3(6Z,9Z,12Z)/18:3(6Z,9Z,12Z)) + Coenzyme A
DG(18:1(11Z)/18:3(6Z,9Z,12Z)/0:0) + α-Linolenoyl-CoA => TG(18:1(11Z)/18:3(6Z,9Z,12Z)/18:3(9Z,12Z,15Z)) + Coenzyme A
DG(18:1(11Z)/18:3(6Z,9Z,12Z)/0:0) + Eicosanoyl-CoA => TG(18:1(11Z)/18:3(6Z,9Z,12Z)/20:0) + Coenzyme A
DG(18:1(11Z)/18:3(6Z,9Z,12Z)/0:0) + Meadoyl-CoA => TG(18:1(11Z)/18:3(6Z,9Z,12Z)/20:3(5Z,8Z,11Z)) + Coenzyme A
DG(18:1(11Z)/18:3(6Z,9Z,12Z)/0:0) + Dihomo-γ-Linolenoyl-CoA => TG(18:1(11Z)/18:3(6Z,9Z,12Z)/20:3(8Z,11Z,14Z)) + Coenzyme A
DG(18:1(11Z)/18:3(6Z,9Z,12Z)/0:0) + Arachidonyl-CoA => TG(18:1(11Z)/18:3(6Z,9Z,12Z)/20:4(5Z,8Z,11Z,14Z)) + Coenzyme A
DG(18:1(11Z)/18:3(6Z,9Z,12Z)/0:0) + Eicosatetraenoyl-CoA => TG(18:1(11Z)/18:3(6Z,9Z,12Z)/20:4(8Z,11Z,14Z,17Z)) + Coenzyme A
DG(18:1(11Z)/18:3(6Z,9Z,12Z)/0:0) + Eicosapentaenoyl-CoA => TG(18:1(11Z)/18:3(6Z,9Z,12Z)/20:5(5Z,8Z,11Z,14Z,17Z)) + Coenzyme A
DG(18:1(11Z)/18:3(9Z,12Z,15Z)/0:0) + α-Linolenoyl-CoA => TG(18:1(11Z)/18:3(9Z,12Z,15Z)/18:3(9Z,12Z,15Z)) + Coenzyme A
DG(18:1(11Z)/18:3(9Z,12Z,15Z)/0:0) + Eicosanoyl-CoA => TG(18:1(11Z)/18:3(9Z,12Z,15Z)/20:0) + Coenzyme A
DG(18:1(11Z)/18:3(9Z,12Z,15Z)/0:0) + Meadoyl-CoA => TG(18:1(11Z)/18:3(9Z,12Z,15Z)/20:3(5Z,8Z,11Z)) + Coenzyme A
DG(18:1(11Z)/18:3(9Z,12Z,15Z)/0:0) + Dihomo-γ-Linolenoyl-CoA => TG(18:1(11Z)/18:3(9Z,12Z,15Z)/20:3(8Z,11Z,14Z)) + Coenzyme A
DG(18:1(11Z)/18:3(9Z,12Z,15Z)/0:0) + Arachidonyl-CoA => TG(18:1(11Z)/18:3(9Z,12Z,15Z)/20:4(5Z,8Z,11Z,14Z)) + Coenzyme A
DG(18:1(11Z)/18:3(9Z,12Z,15Z)/0:0) + Eicosatetraenoyl-CoA => TG(18:1(11Z)/18:3(9Z,12Z,15Z)/20:4(8Z,11Z,14Z,17Z)) + Coenzyme A
DG(18:1(11Z)/18:3(9Z,12Z,15Z)/0:0) + Eicosapentaenoyl-CoA => TG(18:1(11Z)/18:3(9Z,12Z,15Z)/20:5(5Z,8Z,11Z,14Z,17Z)) + Coenzyme A
DG(18:1(11Z)/20:0/0:0) + Eicosanoyl-CoA => TG(18:1(11Z)/20:0/20:0) + Coenzyme A
DG(18:1(11Z)/20:0/0:0) + Meadoyl-CoA => TG(18:1(11Z)/20:0/20:3(5Z,8Z,11Z)) + Coenzyme A
DG(18:1(11Z)/20:0/0:0) + Dihomo-γ-Linolenoyl-CoA => TG(18:1(11Z)/20:0/20:3(8Z,11Z,14Z)) + Coenzyme A
DG(18:1(11Z)/20:0/0:0) + Arachidonyl-CoA => TG(18:1(11Z)/20:0/20:4(5Z,8Z,11Z,14Z)) + Coenzyme A
DG(18:1(11Z)/20:0/0:0) + Eicosatetraenoyl-CoA => TG(18:1(11Z)/20:0/20:4(8Z,11Z,14Z,17Z)) + Coenzyme A
DG(18:1(11Z)/20:0/0:0) + Eicosapentaenoyl-CoA => TG(18:1(11Z)/20:0/20:5(5Z,8Z,11Z,14Z,17Z)) + Coenzyme A
DG(18:1(11Z)/20:3(5Z,8Z,11Z)/0:0) + Meadoyl-CoA => TG(18:1(11Z)/20:3(5Z,8Z,11Z)/20:3(5Z,8Z,11Z)) + Coenzyme A
DG(18:1(11Z)/20:3(5Z,8Z,11Z)/0:0) + Dihomo-γ-Linolenoyl-CoA => TG(18:1(11Z)/20:3(5Z,8Z,11Z)/20:3(8Z,11Z,14Z)) + Coenzyme A
DG(18:1(11Z)/20:3(5Z,8Z,11Z)/0:0) + Arachidonyl-CoA => TG(18:1(11Z)/20:3(5Z,8Z,11Z)/20:4(5Z,8Z,11Z,14Z)) + Coenzyme A
DG(18:1(11Z)/20:3(5Z,8Z,11Z)/0:0) + Eicosatetraenoyl-CoA => TG(18:1(11Z)/20:3(5Z,8Z,11Z)/20:4(8Z,11Z,14Z,17Z)) + Coenzyme A
DG(18:1(11Z)/20:3(5Z,8Z,11Z)/0:0) + Eicosapentaenoyl-CoA => TG(18:1(11Z)/20:3(5Z,8Z,11Z)/20:5(5Z,8Z,11Z,14Z,17Z)) + Coenzyme A
DG(18:1(11Z)/20:3(8Z,11Z,14Z)/0:0) + Dihomo-γ-Linolenoyl-CoA => TG(18:1(11Z)/20:3(8Z,11Z,14Z)/20:3(8Z,11Z,14Z)) + Coenzyme A
DG(18:1(11Z)/20:3(8Z,11Z,14Z)/0:0) + Arachidonyl-CoA => TG(18:1(11Z)/20:3(8Z,11Z,14Z)/20:4(5Z,8Z,11Z,14Z)) + Coenzyme A
DG(18:1(11Z)/20:3(8Z,11Z,14Z)/0:0) + Eicosatetraenoyl-CoA => TG(18:1(11Z)/20:3(8Z,11Z,14Z)/20:4(8Z,11Z,14Z,17Z)) + Coenzyme A
DG(18:1(11Z)/20:3(8Z,11Z,14Z)/0:0) + Eicosapentaenoyl-CoA => TG(18:1(11Z)/20:3(8Z,11Z,14Z)/20:5(5Z,8Z,11Z,14Z,17Z)) + Coenzyme A
DG(18:1(11Z)/20:4(5Z,8Z,11Z,14Z)/0:0) + Arachidonyl-CoA => TG(18:1(11Z)/20:4(5Z,8Z,11Z,14Z)/20:4(5Z,8Z,11Z,14Z)) + Coenzyme A
DG(18:1(11Z)/20:4(5Z,8Z,11Z,14Z)/0:0) + Eicosatetraenoyl-CoA => TG(18:1(11Z)/20:4(5Z,8Z,11Z,14Z)/20:4(8Z,11Z,14Z,17Z)) + Coenzyme A
DG(18:1(11Z)/20:4(5Z,8Z,11Z,14Z)/0:0) + Eicosapentaenoyl-CoA => TG(18:1(11Z)/20:4(5Z,8Z,11Z,14Z)/20:5(5Z,8Z,11Z,14Z,17Z)) + Coenzyme A
DG(18:1(11Z)/20:4(8Z,11Z,14Z,17Z)/0:0) + Eicosatetraenoyl-CoA => TG(18:1(11Z)/20:4(8Z,11Z,14Z,17Z)/20:4(8Z,11Z,14Z,17Z)) + Coenzyme A
DG(18:1(11Z)/20:4(8Z,11Z,14Z,17Z)/0:0) + Eicosapentaenoyl-CoA => TG(18:1(11Z)/20:4(8Z,11Z,14Z,17Z)/20:5(5Z,8Z,11Z,14Z,17Z)) + Coenzyme A
DG(18:1(11Z)/20:5(5Z,8Z,11Z,14Z,17Z)/0:0) + Eicosapentaenoyl-CoA => TG(18:1(11Z)/20:5(5Z,8Z,11Z,14Z,17Z)/20:5(5Z,8Z,11Z,14Z,17Z)) + Coenzyme A
DG(18:2(9Z,12Z)/18:2(9Z,12Z)/0:0) + Linoleoyl-CoA => TG(18:2(9Z,12Z)/18:2(9Z,12Z)/18:2(9Z,12Z)) + Coenzyme A
DG(18:2(9Z,12Z)/18:2(9Z,12Z)/0:0) + γ-Linolenoyl-CoA => TG(18:2(9Z,12Z)/18:2(9Z,12Z)/18:3(6Z,9Z,12Z))[iso3] + Coenzyme A
DG(18:2(9Z,12Z)/18:2(9Z,12Z)/0:0) + α-Linolenoyl-CoA => TG(18:2(9Z,12Z)/18:2(9Z,12Z)/18:3(9Z,12Z,15Z))[iso3] + Coenzyme A
DG(18:2(9Z,12Z)/18:2(9Z,12Z)/0:0) + Eicosanoyl-CoA => TG(18:2(9Z,12Z)/18:2(9Z,12Z)/20:0)[iso3] + Coenzyme A
DG(18:2(9Z,12Z)/18:2(9Z,12Z)/0:0) + Meadoyl-CoA => TG(18:2(9Z,12Z)/18:2(9Z,12Z)/20:3(5Z,8Z,11Z)) + Coenzyme A
DG(18:2(9Z,12Z)/18:2(9Z,12Z)/0:0) + Dihomo-γ-Linolenoyl-CoA => TG(18:2(9Z,12Z)/18:2(9Z,12Z)/20:3(8Z,11Z,14Z))[iso3] + Coenzyme A
DG(18:2(9Z,12Z)/18:2(9Z,12Z)/0:0) + Arachidonyl-CoA => TG(18:2(9Z,12Z)/18:2(9Z,12Z)/20:4(5Z,8Z,11Z,14Z))[iso3] + Coenzyme A
DG(18:2(9Z,12Z)/18:2(9Z,12Z)/0:0) + Eicosatetraenoyl-CoA => TG(18:2(9Z,12Z)/18:2(9Z,12Z)/20:4(8Z,11Z,14Z,17Z)) + Coenzyme A
DG(18:2(9Z,12Z)/18:2(9Z,12Z)/0:0) + Eicosapentaenoyl-CoA => TG(18:2(9Z,12Z)/18:2(9Z,12Z)/20:5(5Z,8Z,11Z,14Z,17Z))[iso3] + Coenzyme A
DG(18:2(9Z,12Z)/18:3(6Z,9Z,12Z)/0:0) + γ-Linolenoyl-CoA => TG(18:2(9Z,12Z)/18:3(6Z,9Z,12Z)/18:3(6Z,9Z,12Z)) + Coenzyme A

Enzyme or complex: Diacylglycerol O-acyltransferase (O-acyltransferase, mboa-2, UniProt Q9NCE1) (part 4 of 5)